Nitrogen metabolism in Escherichia coli O104 H4 str ON2011
Subsystem of AGORA2 Escherichia coli O104 H4 str ON2011, a genome-scale metabolic model of Escherichia coli O104 H4 str ON2011, version 2.01. It holds 7 reactions and 6 genes.

1. carbamate hydro-lyase, EC 4.2.1.104
   Cyanate + H2O → Carbamate  (cytosol)
   Genes: WP_000616241.1 or O79_RS0115250

2. carbamate hydro-lyase, EC 4.2.1.104
   Carbamate + 2 H+ ⇌ CO2 + Ammonium  (cytosol)
   Genes: WP_000616241.1 or O79_RS0115250

3. Cyanate C-N-lyase
   Cyanate + H+ + Bicarbonate ⇌ Carbamate + CO2  (cytosol)
   Genes: O79_RS0115250 or WP_000616241.1

4. NADH:hydroxylamine oxidoreductase
   H2O + NAD+ + Ammonium ⇌ 2 H+ + Hydroxylamine + NADH  (cytosol)
   Genes: O79_RS0112475 or WP_000458817.1

5. nitric oxide dioxygenase, EC 1.14.12.17
   NADH + 2 Nitric oxide + 2 O2 → H+ + NAD+ + 2 Nitrate  (cytosol)
   Genes: 1136218.3.443_88.peg

6. nitric oxide dioxygenase, EC 1.14.12.17
   NADPH + 2 Nitric oxide + 2 O2 → H+ + NADP+ + 2 Nitrate  (cytosol)
   Genes: 1136218.3.443_88.peg

7. Ureidoglycolate hydrolase, EC 3.5.3.19
   H2O + 2 H+ + (-)-Ureidoglycolate → CO2 + glyoxylate + 2 Ammonium  (cytosol)
   Genes: O79_RS0114455

Genes: WP_000616241.1, O79_RS0115250, O79_RS0112475, WP_000458817.1, 1136218.3.443_88.peg, O79_RS0114455